One subsystem of Path2Models BMID000000141428, a genome-scale metabolic model of Bordetella pertussis (strain Tohama I / ATCC BAA-589 / NCTC 13251): 15 reactions and 25 genes.
The model assigns no subsystems; reactions are grouped by the KEGG pathway of their KEGG reaction, so a group may be only a fragment of its pathway. Arrows are two-way because the pipeline did not curate directions.

reaction | equation | compartment | EC | gene rule | PMID
(S)-3-Hydroxybutanoyl-CoA hydro-lyase | H2O + crotonoyl-CoA(4-) <-> (S)-3-hydroxybutanoyl-CoA(4-) | intracellular | 4.2.1.-, 4.2.1.116, 4.2.1.17, 4.2.1.55 | BP3198 or BP3277 or BP3304 or BP3706 | -
(S)-3-Hydroxybutanoyl-CoA:NAD+ oxidoreductase | H(+) + NADH(2-) + acetoacetyl-CoA(4-) <-> (S)-3-hydroxybutanoyl-CoA(4-) + NAD(+) | intracellular | 1.1.1.157, 1.1.1.211, 1.1.1.35 | BP0669 or BP0217 | -
4-Trimethylammoniobutanal:NAD+ 1-oxidoreductase | H2O + NAD(+) + 4-trimethylammoniobutanal <-> 2 H(+) + NADH(2-) + 4-(trimethylammonio)butanoate | intracellular | 1.2.1.3, 1.2.1.47 | BP0207 or BP0360 or BP0465 or BP2157 | -
Butanoyl-CoA:(acceptor) 2,3-oxidoreductase | H(+) + NADH(2-) + crotonoyl-CoA(4-) <-> butanoyl-CoA + NAD(+) | intracellular | 1.3.1.44, 1.3.8.1, 1.3.99.2 | BP0310 or BP0625 | -
L-erythro-3,5-diaminohexanoate:NAD+ oxidoreductase (deaminating) | H(+) + NADH(2-) + NH4(+) + (5S)-5-amino-3-oxohexanoic acid zwitterion <-> (3S,5S)-3,5-diammoniohexanoate + H2O + NAD(+) | intracellular | 1.4.1.11, 1.4.1.- | - | -
(3S)-3,6-Diaminohexanoate 5,6-aminomutase | (3S)-3,6-diammoniohexanoate <-> (3S,5S)-3,5-diammoniohexanoate | intracellular | 5.4.3.3 | - | -
Acetyl-CoA:acetyl-CoA C-acetyltransferase | CoA + acetoacetyl-CoA(4-) <-> 2 acetyl-CoA(4-) | intracellular | 2.3.1.16, 2.3.1.9 | BP0332 or BP0422 or BP0447 or BP0668 or BP2059 or BP2099 | -
L-2-aminoadipate:2-oxoglutarate aminotransferase | 2-oxoglutarate + L-2-aminoadipate <-> 2-oxoadipate(2-) + L-glutamate | intracellular | 2.6.1.39 | BP3685 | -
2-Oxoadipate:lipoamde 2-oxidoreductase(decarboxylating and acceptor-succinylating) | 2 H(+) + 2-oxoadipate(2-) + Enzyme N6-(lipoyl)lysine <-> CO(2) + [Dihydrolipoyllysine-residue succinyltransferase] S-glutaryldihydrolipoyllysine | intracellular | 1.2.4.2 | BP1124 | -
Glutaryl-CoA:dihydrolipoamide S-succinyltransferase | dihydrolipoylprotein + glutaryl-CoA(5-) <-> CoA + [Dihydrolipoyllysine-residue succinyltransferase] S-glutaryldihydrolipoyllysine | intracellular | 2.3.1.61 | BP1125 | -
Glutaryl-CoA:(acceptor) 2,3-oxidoreductase (decarboxylating) | CO(2) + crotonoyl-CoA(4-) + a reduced electron-transfer flavoprotein <-> Electron-transferring flavoprotein + glutaryl-CoA(5-) | intracellular | 1.3.8.6, 1.3.99.7 | BP1537 | -
L-lysine carboxy-lyase (cadaverine-forming) | H(+) + L-lysinium(1+) <-> CO(2) + cadaverine | intracellular | 4.1.1.18 | MetaCyc_BP0547_MONOMER | -
D-Lysine:2-oxocarboxylate aminotransferase | a 2-oxocarboxylate + D-lysinium(1+) <-> a D-amino acid + 6-amino-2-oxohexanoic acid zwitterion | intracellular | 2.6.1.21 | BP0103 or BP0769 | -
L-Lysine 2,3-aminomutase | L-lysinium(1+) <-> (3S)-3,6-diammoniohexanoate | intracellular | 5.4.3.2 | - | -
L-3-Aminobutyryl-CoA ammonia-lyase | NH4(+) + crotonoyl-CoA(4-) <-> L-3-aminobutanoyl-CoA(3-) | intracellular | 4.3.1.14 | - | -

Genes: BP0669, BP0217, BP3198, BP3277, BP3304, BP3706, BP0332, BP0422, BP0447, BP0668, BP2059, BP2099, BP3685, BP0103, BP0769, BP1124, BP1537, BP0207, BP0360, BP0465, BP2157, BP1125, BP0310, BP0625, MetaCyc_BP0547_MONOMER

Subsystem: Lysine degradation